Biosynthesis of ansamycins in Haemophilus somnus (strain 129Pt)
Subsystem of Path2Models BMID000000140223, a genome-scale metabolic model of Haemophilus somnus (strain 129Pt). It holds 1 reaction and 1 gene.
The model assigns no subsystems; reactions are grouped by the KEGG pathway of their KEGG reaction, so a group may be only a fragment of its pathway. Arrows are two-way because the pipeline did not curate directions.

- sedoheptulose 7-phosphate(2-) + 1-deoxy-1-imino-D-erythrose 4-phosphate <=> 3-amino-3-deoxy-D-fructose 6-phosphate + D-ribose 5-phosphate in the intracellular. sedoheptulose-7-phosphate:D-glyceraldehyde-3-phosphate glycolaldehydetransferase (EC 2.2.1.-, 2.2.1.1), encoded by HS_0551.